One subsystem of AGORA2 Escherichia coli 99 0816, a genome-scale metabolic model of Escherichia coli 99 0816, version 2.01: 9 reactions and 19 genes.

reaction | equation | compartment | EC | gene rule | PMID
N-acetylglutamate synthase | Acetyl-CoA + L-glutamate → N-acetyl-L-glutamate(2-) + CoA + H+ | cytosol | 2.3.1.1 | 1005430.3.3494_1.peg | -
Acetylornithine deacetylase, reversible | N(2)-acetyl-L-ornithine + H2O ⇌ Acetate + Ornithine | cytosol | 3.5.1.14, 3.5.1.16 | 1005430.3.1715_14.peg or 1005430.3.2137_10.peg or 1005430.3.3327.peg or 1005430.3.3967.peg | -
Glycine Amidinotransferase, Cytosolic | L-arginine + Glycine ⇌ guanidinoacetic acid + Ornithine | cytosol | 2.1.4.1 | BC70_RS00200 or BC70_RS19355 or BC70_RS09440 or BC70_RS05760 | -
ornithine carbamoyltransferase | Carbamoyl phosphate + Ornithine ⇌ L-citrulline + H+ + phosphate | cytosol | 2.1.3.3 | 1005430.3.5004_21.peg | -
Ornithine Decarboxylase | H+ + Ornithine → CO2 + Putrescine | cytosol | 4.1.1.17 | (WP_000839815.1 or BC70_RS20145 or WP_001292415.1 or BC70_RS01370) or (WP_001120698.1 or BC70_RS07705) | -
Spermidine Synthase | S-Adenosylmethioninamine + Putrescine → 5-Methylthioadenosine + H+ + Spermidine | cytosol | 2.5.1.16 | BC70_RS22980 | -
N-acetyl-g-glutamyl-phosphate reductase | 2-acetamido-5-oxopentanoate + NADP+ + phosphate ⇌ N-acetyl-L-gamma-glutamyl phosphate(3-) + H+ + NADPH | cytosol | 1.2.1.38 | 1005430.3.3921.peg | -
L-Glutamate 5-Semialdehyde Dehydratase (Spontaneous) | L-Glutamate 5-semialdehyde → 1-Pyrroline-5-carboxylate + H2O + H+ | cytosol | - | - | -
L-Glutamine:Pyruvate Aminotransferase | L-glutamine + Pyruvate → 2-oxoglutaramate + L-alanine | cytosol | 2.6.1.15 | WP_000069244.1 | -

Genes: 1005430.3.3494_1.peg, 1005430.3.1715_14.peg, 1005430.3.2137_10.peg, 1005430.3.3327.peg, 1005430.3.3967.peg, 1005430.3.3921.peg, BC70_RS00200, BC70_RS19355, BC70_RS09440, BC70_RS05760, 1005430.3.5004_21.peg, WP_000839815.1, BC70_RS20145, WP_001292415.1, BC70_RS01370, WP_001120698.1, BC70_RS07705, BC70_RS22980, WP_000069244.1

Subsystem: Urea cycle